Glucosinolate biosynthesis in Campylobacter gracilis
Subsystem of 824.5 (emmamglass/PATHGENN), a genome-scale metabolic model of Campylobacter gracilis. It holds 6 reactions and 1 gene.
The model file names no subsystems; reactions are grouped by the subsystem or pathway that their identifiers have in BiGG, VMH, KEGG or MetaCyc, so a group may be only a fragment of its pathway.
Gene identifiers with a prefix, such as cgra:CGRAC_2123, appear to be sequence matches in KEGG and can belong to other species.

1. 2-(2'-methylthio)ethylmalate hydroxymutase, EC 5.4.4.-
   2-(2'-Methylthio)ethylmalate <=> 3-(2'-Methylthio)ethylmalate  (cytosol)
   Genes: cgra:CGRAC_2123

2. 2-(3'-methylthio)heptylmalate hydroxymutase, EC 5.4.4.-
   2-(7'-Methylthio)heptylmalate <=> 3-(7'-Methylthio)heptylmalate  (cytosol)
   Genes: cgra:CGRAC_2123

3. 2-(3'-methylthio)butylmalate hydroxymutase, EC 5.4.4.-
   2-(4'-Methylthio)butylmalate <=> 3-(4'-Methylthio)butylmalate  (cytosol)
   Genes: cgra:CGRAC_2123

4. 2-(3'-methylthio)pentylmalate hydroxymutase, EC 5.4.4.-
   2-(5'-Methylthio)pentylmalate <=> 3-(5'-Methylthio)pentylmalate  (cytosol)
   Genes: cgra:CGRAC_2123

5. 2-(3'-methylthio)hexylmalate hydroxymutase, EC 5.4.4.-
   2-(6'-Methylthio)hexylmalate <=> 3-(6'-Methylthio)hexylmalate  (cytosol)
   Genes: cgra:CGRAC_2123

6. 2-(3'-methylthio)propylmalate hydroxymutase, EC 5.4.4.-
   2-(3'-Methylthio)propylmalate <=> 3-(3'-Methylthio)propylmalate  (cytosol)
   Genes: cgra:CGRAC_2123